Pathway: Folate biosynthesis - Halomonas sp. BDJS001
KEGG pathway habd00790
Organism: Halomonas sp. BDJS001 (Prokaryotes > Bacteria > other Gammaproteobacteria > Halomonas)
The steps and any description are KEGG's general ones. This genome's genes are matched to them by orthology.
Class: Metabolism > Metabolism of cofactors and vitamins

## Molybdenum cofactor biosynthesis, GTP => molybdenum cofactor (module M00880, complete in this genome)
Step 1: GTP => (8S)-3',8-Cyclo-7,8-dihydroguanosine 5'-triphosphate. GTP + S-Adenosyl-L-methionine + Reduced acceptor <=> (8S)-3',8-Cyclo-7,8-dihydroguanosine 5'-triphosphate + 5'-Deoxyadenosine + L-Methionine + Acceptor (R09394, EC 4.1.99.22). Catalysed by GTP 3',8-cyclase: moaA (OM794_10570), moaA (OM794_18960).
Step 2: (8S)-3',8-Cyclo-7,8-dihydroguanosine 5'-triphosphate => Precursor Z. (8S)-3',8-Cyclo-7,8-dihydroguanosine 5'-triphosphate + H2O <=> Precursor Z + Diphosphate (R11372, EC 4.6.1.17). Catalysed by cyclic pyranopterin monophosphate synthase: moaC (OM794_11995).
Step 3: Precursor Z => Molybdopterin. Precursor Z + 2 Thiocarboxy-[sulfur-carrier protein] <=> Molybdopterin + 2 Sulfur-carrier protein (R09395, EC 2.8.1.12). Catalysed by molybdopterin synthase catalytic subunit: moaE (OM794_11990).
Step 4: Molybdopterin => Adenylated molybdopterin. ATP + Molybdopterin <=> Diphosphate + Adenylated molybdopterin (R09726, EC 2.7.7.75). Catalysed by molybdopterin adenylyltransferase: moaB (OM794_10550), moaB (OM794_18890).
Step 5: Adenylated molybdopterin => Molybdoenzyme molybdenum cofactor. Adenylated molybdopterin + Molybdate <=> Molybdoenzyme molybdenum cofactor + AMP + H2O (R09735, EC 2.10.1.1). Catalysed by molybdopterin molybdotransferase: OM794_18885, OM794_18955.

## Tetrahydrofolate biosynthesis, GTP => THF (module M00126, partly present)
Step 1: GTP => Formamidopyrimidine nucleoside triphosphate. GTP + H2O <=> Formamidopyrimidine nucleoside triphosphate (R00428, EC 3.5.4.16). Catalysed by GTP cyclohydrolase IA: folE (OM794_09585); GTP cyclohydrolase IB: folE2 (OM794_20400).
Step 2: Formamidopyrimidine nucleoside triphosphate => 2,5-Diaminopyrimidine nucleoside triphosphate. Formamidopyrimidine nucleoside triphosphate + H2O <=> 2,5-Diaminopyrimidine nucleoside triphosphate + Formate (R05046, EC 3.5.4.16). Catalysed by GTP cyclohydrolase IA: folE; GTP cyclohydrolase IB: folE2.
Step 3: 2,5-Diaminopyrimidine nucleoside triphosphate <=> 2,5-Diamino-6-(5'-triphosphoryl-3',4'-trihydroxy-2'-oxopentyl)-amino-4-oxopyrimidine (R05048, EC 3.5.4.16). Catalysed by GTP cyclohydrolase IA: folE; GTP cyclohydrolase IB: folE2.
Step 4: 2,5-Diamino-6-(5'-triphosphoryl-3',4'-trihydroxy-2'-oxopentyl)-amino-4-oxopyrimidine => 7,8-Dihydroneopterin 3'-triphosphate. 7,8-Dihydroneopterin 3'-triphosphate + H2O <=> 2,5-Diamino-6-(5'-triphosphoryl-3',4'-trihydroxy-2'-oxopentyl)-amino-4-oxopyrimidine (R04639, EC 3.5.4.16). Catalysed by GTP cyclohydrolase IA: folE; GTP cyclohydrolase IB: folE2.
Step 5: 7,8-Dihydroneopterin 3'-triphosphate => Dihydroneopterin phosphate. Reaction R04638. No gene is listed for this step.
Step 6: Dihydroneopterin phosphate => 7,8-Dihydroneopterin. Reaction R04621. No gene is listed for this step.
Step 7: 7,8-Dihydroneopterin => 6-(Hydroxymethyl)-7,8-dihydropterin. 7,8-Dihydroneopterin <=> Glycolaldehyde + 6-(Hydroxymethyl)-7,8-dihydropterin (R03504, EC 4.1.2.25). Catalysed by 7,8-dihydroneopterin aldolase/epimerase/oxygenase: folB (OM794_16115).
Step 8: 6-(Hydroxymethyl)-7,8-dihydropterin => 6-Hydroxymethyl-7,8-dihydropterin diphosphate. ATP + 6-(Hydroxymethyl)-7,8-dihydropterin <=> AMP + 6-Hydroxymethyl-7,8-dihydropterin diphosphate (R03503, EC 2.7.6.3). Catalysed by 2-amino-4-hydroxy-6-hydroxymethyldihydropteridine diphosphokinase: folK (OM794_01980), folK (OM794_16120), folK (OM794_21340).
Step 9: From the product of step 7: 6-(Hydroxymethyl)-7,8-dihydropterin => Dihydropteroate. 6-(Hydroxymethyl)-7,8-dihydropterin + 4-Aminobenzoate <=> Dihydropteroate + H2O (R03066, EC 2.5.1.15). Catalysed by dihydropteroate synthase: folP (OM794_01890).
Step 10: From the product of step 8: 6-Hydroxymethyl-7,8-dihydropterin diphosphate => Dihydropteroate. 6-Hydroxymethyl-7,8-dihydropterin diphosphate + 4-Aminobenzoate <=> Diphosphate + Dihydropteroate (R03067, EC 2.5.1.15). Catalysed by dihydropteroate synthase: folP.
Step 11: Dihydropteroate => Dihydrofolate. ATP + Dihydropteroate + L-Glutamate <=> ADP + Orthophosphate + Dihydrofolate (R02237, EC 6.3.2.12, 6.3.2.17). Catalysed by dihydrofolate synthase / folylpolyglutamate synthase: folC (OM794_12185).
Step 12: Dihydrofolate <=> Tetrahydrofolate. Tetrahydrofolate + NAD+ <=> Dihydrofolate + NADH + H+ (R00936, EC 1.5.1.3). Catalysed by dihydrofolate reductase: OM794_07090. Alternatively: Tetrahydrofolate + NADP+ <=> Dihydrofolate + NADPH + H+ (R00939, EC 1.5.1.3). Catalysed by dihydrofolate reductase: OM794_07090.

## PreQ1 biosynthesis, GTP => 7-Aminomethyl-7-deazaguanine (module M00988, partly present)
Step 1: GTP => Formamidopyrimidine nucleoside triphosphate. Reaction R00428 (folE, folE2), as in step 1 of module M00126.
Step 2: Formamidopyrimidine nucleoside triphosphate => 2,5-Diaminopyrimidine nucleoside triphosphate. Reaction R05046 (folE, folE2), as in step 2 of module M00126.
Step 3: 2,5-Diaminopyrimidine nucleoside triphosphate => 2,5-Diamino-6-(5'-triphosphoryl-3',4'-trihydroxy-2'-oxopentyl)-amino-4-oxopyrimidine. Reaction R05048 (folE, folE2), as in step 3 of module M00126.
Step 4: 2,5-Diamino-6-(5'-triphosphoryl-3',4'-trihydroxy-2'-oxopentyl)-amino-4-oxopyrimidine => 7,8-Dihydroneopterin 3'-triphosphate. Reaction R04639 (folE, folE2), as in step 4 of module M00126.
Step 5: 7,8-Dihydroneopterin 3'-triphosphate => 6-Carboxy-5,6,7,8-tetrahydropterin. Reaction R09959. No gene is listed for this step.
Step 6: 6-Carboxy-5,6,7,8-tetrahydropterin => 7-Carboxy-7-carbaguanine. 6-Carboxy-5,6,7,8-tetrahydropterin <=> 7-Carboxy-7-carbaguanine + Ammonia (R10002, EC 4.3.99.3). Catalysed by 7-carboxy-7-deazaguanine synthase: queE (OM794_11895).
Step 7: 7-Carboxy-7-carbaguanine => 7-Cyano-7-carbaguanine. 2 ATP + Ammonia + 7-Carboxy-7-carbaguanine <=> 2 AMP + 2 Diphosphate + 7-Cyano-7-carbaguanine (R09978, EC 6.3.4.20). Catalysed by 7-cyano-7-deazaguanine synthase: queC (OM794_11890).
Step 8: 7-Cyano-7-carbaguanine => 7-Aminomethyl-7-carbaguanine. 7-Aminomethyl-7-carbaguanine + 2 NADP+ <=> 7-Cyano-7-carbaguanine + 2 NADPH + 2 H+ (R07605, EC 1.7.1.13). Catalysed by 7-cyano-7-deazaguanine reductase: queF (OM794_06455).

## Further reactions
* GTP => 2,5-Diamino-6-(5-phospho-D-ribosylamino)pyrimidin-4(3H)-one. GTP + 4 H2O <=> Formate + 2,5-Diamino-6-(5-phospho-D-ribosylamino)pyrimidin-4(3H)-one + 2 Orthophosphate (R00425, EC 3.5.4.25). Catalysed by GTP cyclohydrolase II: ribA (OM794_05670), ribA (OM794_21480); 3,4-dihydroxy 2-butanone 4-phosphate synthase / GTP cyclohydrolase II: ribBA (OM794_06785).
* 7,8-Dihydroneopterin => 7,8-Dihydroxanthopterin. 7,8-Dihydroneopterin + Oxygen <=> 7,8-Dihydroxanthopterin + Formate + Glycolaldehyde (R11037, EC 1.13.11.81). Catalysed by 7,8-dihydroneopterin aldolase/epimerase/oxygenase: folB.
* 7,8-Dihydroneopterin <=> 7,8-Dihydromonapterin (R11073, EC 5.1.99.8). Catalysed by 7,8-dihydroneopterin aldolase/epimerase/oxygenase: folB.
* Dihydrofolate <=> Folate. Dihydrofolate + NAD+ <=> Folate + NADH + H+ (R02235, EC 1.5.1.3). Catalysed by dihydrofolate reductase: OM794_07090.
* Folate => Tetrahydrofolate. Tetrahydrofolate + 2 NAD+ <=> Folate + 2 NADH + 2 H+ (R00937, EC 1.5.1.3). Catalysed by dihydrofolate reductase: OM794_07090.
* Tetrahydrofolate <=> THF-L-glutamate. ATP + Tetrahydrofolate + L-Glutamate <=> ADP + Orthophosphate + THF-L-glutamate (R00942, EC 6.3.2.17). Catalysed by dihydrofolate synthase / folylpolyglutamate synthase: folC.
* Folate => Tetrahydrofolate. Tetrahydrofolate + 2 NADP+ <=> Folate + 2 NADPH + 2 H+ (R00940, EC 1.5.1.3). Catalysed by dihydrofolate reductase: OM794_07090.
* Dihydrofolate <=> Folate. Dihydrofolate + NADP+ <=> Folate + NADPH + H+ (R02236, EC 1.5.1.3). Catalysed by dihydrofolate reductase: OM794_07090.
* 4a-Hydroxytetrahydrobiopterin => Dihydrobiopterin. 4a-Hydroxytetrahydrobiopterin <=> Dihydrobiopterin + H2O (R04734, EC 4.2.1.96). Catalysed by 4a-hydroxytetrahydrobiopterin dehydratase: OM794_12130.
* 7,8-Dihydrobiopterin => Tetrahydrobiopterin. Tetrahydrobiopterin + NADP+ <=> 7,8-Dihydrobiopterin + NADPH + H+ (R11765, EC 1.5.1.3). Catalysed by dihydrofolate reductase: OM794_07090.
* Molybdoenzyme molybdenum cofactor => Guanylyl molybdenum cofactor. Molybdoenzyme molybdenum cofactor + GTP <=> Guanylyl molybdenum cofactor + Diphosphate (R11581, EC 2.7.7.77). Catalysed by molybdenum cofactor guanylyltransferase: mobA (OM794_18950).
* Molybdoenzyme molybdenum cofactor => Cytidylyl molybdenum cofactor. Molybdoenzyme molybdenum cofactor + CTP <=> Cytidylyl molybdenum cofactor + Diphosphate (R11582, EC 2.7.7.76). Catalysed by molybdenum cofactor cytidylyltransferase: OM794_20180, OM794_21720.
* Chorismate => 4-Amino-4-deoxychorismate. Chorismate + L-Glutamine <=> 4-Amino-4-deoxychorismate + L-Glutamate (R01716, EC 2.6.1.85). Catalysed by para-aminobenzoate synthetase component I: pabB (OM794_13910).
* 4-Amino-4-deoxychorismate => 4-Aminobenzoate. 4-Amino-4-deoxychorismate <=> 4-Aminobenzoate + Pyruvate (R05553, EC 4.1.3.38). Catalysed by 4-amino-4-deoxychorismate lyase: pabC (OM794_08630).
* 5,6,7,8-Tetrahydromethanopterin => Tetrahydrosarcinapterin. ATP + 5,6,7,8-Tetrahydromethanopterin + L-Glutamate <=> ADP + Orthophosphate + Tetrahydrosarcinapterin (R09594, EC 6.3.2.33). Catalysed by tetrahydromethanopterin:alpha-L-glutamate ligase: OM794_07485.
* THF-polyglutamate <=> THF-polyglutamate. ATP + THF-polyglutamate(n) + L-Glutamate <=> ADP + Orthophosphate + THF-polyglutamate(n+1) (R04241, EC 6.3.2.17). Catalysed by dihydrofolate synthase / folylpolyglutamate synthase: folC.

## Modules complete in this genome
* Molybdenum cofactor biosynthesis, GTP => molybdenum cofactor (M00880)
